De Novo Triacylglycerol Biosynthesis TG(20:0/a-15:0/i-19:0) (SMP0109310, PW110353)

Organism: Bos taurus
Category: Metabolic

Summary:
A triglyceride (TG, triacylglycerol, TAG, or triacylglyceride) is an ester derived from glycerol and three fatty acids. Triglycerides are the main constituents of body fat in humans and other animals, as well as vegetable fat. They are also present in the blood to enable the bidirectional transference of adipose fat and blood glucose from the liver, and are a major component of human skin oils (Wikipedia). De novo biosynthesis of triglycerides is also known as the phosphatidic acid pathway, and it is mainly associated with the liver and adipose tissue. All membrane-localized enzymes are coloured dark green in the image. First, dihydroxyacetone phosphate (or glycerone phosphate) from glycolysis is used by the cytosolic enzyme glycerol-3-phosphate dehydrogenase [NAD(+)] to synthesize sn-glycerol 3-phosphate. Second, the mitochondrial outer membrane enzyme glycerol-3-phosphate acyltransferase esterifies an acyl-group to the sn-1 position of sn-glycerol 3-phosphate to form 1-acyl-sn-glycerol 3-phosphate (lysophosphatidic acid or LPA). The next three steps are localized to the endoplasmic reticulum membrane. The enzyme 1-acyl-sn-glycerol-3-phosphate acyltransferase converts LPA into phosphatidic acid (1,2-diacyl-sn-glycerol 3-phosphate) by esterifying an acyl-group to the sn-2 position of the glycerol backbone. Next, magnesium-dependent phosphatidate phosphatase catalyzes the conversion of phosphatidic acid into diacylglycerol. Last, the enzyme diacylglycerol O-acyltransferase synthesizes triacylglycerol from diacylglycerol and a fatty acyl-CoA.

Proteins:
Glycerol-3-phosphate dehydrogenase [NAD(+)], cytoplasmic (GPD1, Q5EA88); Dihydroxyacetone phosphate acyltransferase (GNPAT, A4IF87); Lipin 1 (LPIN1, E1BPE8); Diacylglycerol O-acyltransferase 1 (DGAT1, Q8MK44); 1-acyl-sn-glycerol-3-phosphate acyltransferase alpha (AGPAT1, Q95JH2)

Metabolites:
Anteisopentadecanoyl-CoA; Coenzyme A; DG(20:0/a-15:0/0:0); Dihydroxyacetone phosphate; Eicosanoyl-CoA; Glycerol 3-phosphate; Hydrogen Ion; Isononadecanoyl-CoA; LPA(20:0/0:0); NAD; NADH; PA(20:0/a-15:0); Phosphate; TG(20:0/a-15:0/i-19:0); Water

Reactions:
1. NADH + Dihydroxyacetone phosphate + Hydrogen Ion => NAD + Glycerol 3-phosphate; catalysed by Glycerol-3-phosphate dehydrogenase [NAD(+)], cytoplasmic (GPD1)
2. Eicosanoyl-CoA + Glycerol 3-phosphate => Coenzyme A + LPA(20:0/0:0); catalysed by Dihydroxyacetone phosphate acyltransferase (GNPAT)
3. Transport: LPA(20:0/0:0) [Mitochondrial Outer Membrane] => LPA(20:0/0:0) [Endoplasmic Reticulum Membrane]
4. LPA(20:0/0:0) + Anteisopentadecanoyl-CoA => Coenzyme A + PA(20:0/a-15:0); catalysed by 1-acyl-sn-glycerol-3-phosphate acyltransferase alpha (AGPAT1)
5. PA(20:0/a-15:0) + Water => Phosphate + DG(20:0/a-15:0/0:0); catalysed by Lipin 1 (LPIN1)
6. Isononadecanoyl-CoA + DG(20:0/a-15:0/0:0) => Coenzyme A + TG(20:0/a-15:0/i-19:0); catalysed by Diacylglycerol O-acyltransferase 1 (DGAT1)

Linked pathways:
Glycolysis via Dihydroxyacetone phosphate